# Nitrogen metabolism - Rhodococcus sp. W8901
KEGG pathway rhwq00910
Organism: Rhodococcus sp. W8901 (Prokaryotes > Bacteria > Actinomycetota > Rhodococcus)
Projected from a reference pathway through KEGG orthologs, so not all of it need apply to this organism.
Only part of this genome's gene assignments is listed here.
Class: Metabolism > Energy metabolism

The biological process of the nitrogen cycle is a complex interplay among different microorganisms catalyzing different reactions, where nitrogen is found in various oxidation states ranging from +5 in nitrate to -3 in ammonia. The core nitrogen cycle involves four reduction pathways and two oxidation pathways. Nitrogen fixation is the process of reducing atmospheric molecular nitrogen to ammonia, a biologically useful reduced form incorporated into amino acids and other vital compounds. The ability of fixing atmospheric nitrogen by the nitrogenase enzyme complex is present in restricted prokaryotes (diazotrophs). The other reduction pathways are assimilatory nitrate reduction and dissimilatory nitrate reduction both for conversion to ammonia, and denitrification. Denitrification is a respiration in which nitrate or nitrite is reduced as a terminal electron acceptor under low oxygen or anoxic conditions, producing gaseous nitrogen compounds (N2, NO and N2O) to the atmosphere. The two oxidation pathways are nitrification and anaerobic ammonium oxidation (anammox). Nitrification is the oxidation of ammonia (NH3) with oxygen into nitrite followed by the oxidation of nitrite into nitrate. The first step is performed by ammonia-oxidizing microorganisms (e.g., Nitrosomonas and Nitrosococcus) and the second step by nitrite-oxidizing microorganisms (e.g., Nitrobacter). Anammox is a biochemical process of oxidizing ammonium (NH4+) into dinitrogen gas (N2) using nitrite as an electron acceptor. It occurs in the anammoxosome, a membrane bound compartment inside the cytoplasm, of anammox bacteria (e.g., Planctomycetes).

## Reactions
  Nitrate <=> Nitrite. Nitrite + Acceptor + H2O <=> Nitrate + Reduced acceptor (R00798, EC 1.7.99.-). Catalysed by assimilatory nitrate reductase electron transfer subunit: HUN07_18965.
  L-Glutamate <=> Ammonia. L-Glutamate + NADP+ + H2O <=> 2-Oxoglutarate + Ammonia + NADPH + H+ (R00248, EC 1.4.1.13, 1.4.1.4). Catalysed by glutamate dehydrogenase (NADP+): gdhA (HUN07_17675); glutamate synthase (NADPH) large chain: gltB (HUN07_00260), gltB (HUN07_14955); glutamate synthase (NADPH) small chain: HUN07_00265.
  L-Glutamine => L-Glutamate. 2 L-Glutamate + NADP+ <=> L-Glutamine + 2-Oxoglutarate + NADPH + H+ (R00114, EC 1.4.1.13). Catalysed by glutamate synthase (NADPH) large chain: gltB; glutamate synthase (NADPH) small chain: HUN07_00265.
